AGORA2 Escherichia coli EC4437: Ubiquinone and other terpenoid-quinone biosynthesis
Organism: Escherichia coli EC4437
28 reactions and 18 genes.

- 2-Octaprenyl-3-methyl-6-methoxy-1,4-benzoquinone + NADPH + O2 => H2O + NADP+ + 2-Octaprenyl-3-methyl-5-hydroxy-6-methoxy-1,4-benzoquinone in the cytosol. oxidoreductase (EC 1.14.13.-), encoded by 1005533.3.926_16.peg. MetaNetX MNXR60025.
- S-Adenosyl-L-methionine + 2-Octaprenyl-3-methyl-5-hydroxy-6-methoxy-1,4-benzoquinone <=> S-Adenosyl-L-homocysteine + Ubiquinone-8 in the cytosol. 3-demethylubiquinone-9 3-o-methyltransferase (EC 2.1.1.64), encoded by 1005533.3.3062_11.peg or 1005533.3.3062_11.peg. MetaNetX MNXR85363.
- S-Adenosyl-L-homocysteine + Menaquinol 7 + NADP+ => 2-Demethylmenaquinone 7 + S-Adenosyl-L-methionine + NADPH in the cytosol. S-adenosylmethione,2-demthylmenaquinone methyltransferase (menaquinone 7), no gene assigned. MetaNetX MNXR93929.
- 2-Demethylmenaquinone 7 + CO2 + NADH + Diphosphate => 1,4-Dihydroxy-2-naphthoate + all-trans-Heptaprenyl diphosphate + NAD+ in the cytosol. 1,4-dihydroxy-2-naphthoate polyprenyltransferase (EC 2.5.1.74), no gene assigned. MetaNetX MNXR79883.
- 1,4-Dihydroxy-2-naphthoate + Phytyl diphosphate <=> CO2 + Demethylphylloquinone + H+ + Diphosphate in the cytosol. 1,4-dihydroxy-2-naphthoate octaprenyltransferase (EC 2.5.1.74), encoded by WP_001308187.1. MetaNetX MNXR74896.
- 1,4-Dihydroxy-2-naphthoate + all-trans-Octaprenyl diphosphate => 2-Demethylmenaquinone 8 + CO2 + H+ + Diphosphate in the cytosol. 1,4-dihydroxy-2-naphthoate octaprenyltransferase, encoded by 1005533.3.4968.peg.
- 2-Demethylmenaquinone 8 + S-Adenosyl-L-methionine <=> S-Adenosyl-L-homocysteine + H+ + Menaquinone 8 in the cytosol. S-adenosylmethione:2-demthylmenaquinone methyltransferase (menaquinone 8), encoded by 1005533.3.4865.peg. MetaNetX MNXR68360.
- 1,4-Dihydroxy-2-naphthoate + H+ + all-trans-Octaprenyl diphosphate => 2-Demethylmenaquinol 8 + CO2 + Diphosphate in the cytosol. 1,4-dihydroxy-2-naphthoate octaprenyltransferase (EC 2.5.1.74), encoded by WP_001308187.1. MetaNetX MNXR55224.
- 2-Demethylmenaquinol 8 + S-Adenosyl-L-methionine => S-Adenosyl-L-homocysteine + H+ + Menaquinol 8 in the cytosol. S-adenosylmethione:2-demthylmenaquinole methyltransferase (menaquinone 8) (EC 2.1.1.163), no gene assigned. MetaNetX MNXR710.
- 2-Octaprenyl-3-methyl-5-hydroxy-6-methoxy-1,4-benzoquinol + S-Adenosyl-L-methionine => S-Adenosyl-L-homocysteine + H+ + Ubiquinol-8 in the cytosol. 3-Dimethylubiquinonol 3-methyltransferase (EC 2.1.1.64), no gene assigned. MetaNetX MNXR1632.
- 2-Octaprenyl-6-hydroxyphenol + S-Adenosyl-L-methionine => 2-Octaprenyl-6-methoxyphenol + S-Adenosyl-L-homocysteine + H+ in the cytosol. 2-octaprenyl-6-hydroxyphenol methylase (EC 2.1.1.222, 2.1.1.64), encoded by 1005533.3.3062_11.peg or 1005533.3.3062_11.peg. MetaNetX MNXR3953.
- 2-Octaprenyl-6-methoxyphenol + O2 => 2-Octaprenyl-6-methoxy-1,4-benzoquinone + H2O in the cytosol. 2-octaprenyl-6-methoxyphenol hydroxylase (EC 1.14.13.-), encoded by 1005533.3.3829.peg. MetaNetX MNXR80794.
- 2-Octaprenyl-6-methoxyphenol + 2 ATP + 3 H2O + NAD+ => 2-Octaprenyl-6-methoxy-1,4-benzoquinol + 2 ADP + 3 H+ + NADH + 2 phosphate in the cytosol. 2-octaprenyl-6-methoxyphenol hydroxylase (anaerobic) (EC 1.14.13.-), no gene assigned.
- 2-Octaprenyl-6-methoxy-1,4-benzoquinol + S-Adenosyl-L-methionine => 2-Octaprenyl-3-methyl-6-methoxy- 1,4-benzoquinol + S-Adenosyl-L-homocysteine + H+ in the cytosol. 2-Octaprenyl-6-methoxy-benzoquinol methylase (EC 2.1.1.201), no gene assigned. MetaNetX MNXR69584.
- 2-Octaprenyl-3-methyl-6-methoxy- 1,4-benzoquinol + 2 ATP + 3 H2O + NAD+ => 2-Octaprenyl-3-methyl-5-hydroxy-6-methoxy-1,4-benzoquinol + 2 ADP + 3 H+ + NADH + 2 phosphate in the cytosol. 2-Octaprenyl-3-methyl-6-methoxy-1,4-benzoquinol hydroxylase (anaerobic) (EC 1.14.13.-), no gene assigned. MetaNetX MNXR69587.
- chorismate => 4-hydroxybenzoate + Pyruvate in the cytosol. Chorismate pyruvate lyase (EC 4.1.3.40), encoded by 1005533.3.5079_1.peg. MetaNetX MNXR1161.
- 4-hydroxybenzoate + all-trans-Octaprenyl diphosphate => 3-Octaprenyl-4-hydroxybenzoate + Diphosphate in the cytosol. Hydroxybenzoate octaprenyltransferase (EC 2.5.1.39), encoded by 1005533.3.5080_4.peg. MetaNetX MNXR55621.
- 3-Octaprenyl-4-hydroxybenzoate + H+ => 2-Octaprenylphenol + CO2 in the cytosol. Octaprenyl-hydroxybenzoate decarboxylase (EC 4.1.1.-), encoded by 1005533.3.4873_6.peg. MetaNetX MNXR3978.
- 2-Octaprenylphenol + 2 ATP + 3 H2O + NAD+ => 2-Octaprenyl-6-hydroxyphenol + 2 ADP + 3 H+ + NADH + 2 phosphate in the cytosol. 2-Octaprenylphenol hydroxylase (anaerobic), no gene assigned. MetaNetX MNXR3981.
- 2-Oxoglutarate + H+ + Isochorismate <=> 2-Succinyl-6-hydroxy-2,4-cyclohexadiene-1-carboxylate + CO2 + Pyruvate in the cytosol. 2 succinyl 6 hydroxy 2 4 cyclohexadiene 1 carboxylate synthase (EC 4.2.99.20, 2.2.1.9), no gene assigned. MetaNetX MNXR27537.
- 2-Succinyl-6-hydroxy-2,4-cyclohexadiene-1-carboxylate => H2O + o-Succinylbenzoate in the cytosol. O-succinylbenzoate-CoA synthase (EC 4.2.1.-), encoded by 1005533.3.3096.peg. MetaNetX MNXR4945.
- ATP + CoA + o-Succinylbenzoate => AMP + Diphosphate + O-Succinylbenzoyl-CoA in the cytosol. o-succinylbenzoate-CoA ligase (EC 6.2.1.26), encoded by 1005533.3.3095.peg. MetaNetX MNXR4944.
- H+ + O-Succinylbenzoyl-CoA => 1,4-Dihydroxy-2-naphthoyl-CoA + H2O in the cytosol. 1,4-dihydroxy-2-naphthoyl-CoA synthase, encoded by ECEC4437_RS10650.
- 1,4-Dihydroxy-2-naphthoyl-CoA + H2O => CoA + 1,4-Dihydroxy-2-naphthoate + H+ in the cytosol. 1,4-dihydroxy-2-naphthoyl-CoA hydrolase, encoded by 1005533.3.2352.peg.
- O-Succinylbenzoyl-CoA => CoA + 1,4-Dihydroxy-2-naphthoate in the cytosol. naphthoate synthase (EC 4.1.3.36), encoded by 1005533.3.3097.peg. MetaNetX MNXR3857.
- chorismate <=> Isochorismate in the cytosol. isochorismate synthase (EC 5.4.99.6), encoded by 1005533.3.850.peg or 1005533.3.3100.peg. MetaNetX MNXR3070.
- 2-Oxoglutarate + H+ + Isochorismate => 2-Succinyl-5-enolpyruvyl-6-hydroxy-3-cyclohexene-1-carboxylate + CO2 in the cytosol. 2-succinyl-5-enolpyruvyl-6-hydroxy-3-cyclohexene-1-carboxylic-acid synthase (EC 2.2.1.9), encoded by 1005533.3.3099.peg. MetaNetX MNXR57284.
- 2-Succinyl-5-enolpyruvyl-6-hydroxy-3-cyclohexene-1-carboxylate => 2-Succinyl-6-hydroxy-2,4-cyclohexadiene-1-carboxylate + Pyruvate in the cytosol. 2-succinyl-6-hydroxy-2,4-cyclohexadiene-1-carboxylate synthase (EC 4.2.99.20), encoded by 1005533.3.3098.peg. MetaNetX MNXR57288.

Genes: 1005533.3.926_16.peg, 1005533.3.3829.peg, 1005533.3.4865.peg, 1005533.3.5079_1.peg, WP_001308187.1, 1005533.3.4968.peg, ECEC4437_RS10650, 1005533.3.3062_11.peg, 1005533.3.5080_4.peg, 1005533.3.850.peg, 1005533.3.3100.peg, 1005533.3.2352.peg, 1005533.3.3097.peg, 1005533.3.4873_6.peg, 1005533.3.3099.peg, 1005533.3.3098.peg, 1005533.3.3095.peg, 1005533.3.3096.peg